One subsystem of 1206733.4 (emmamglass/ProbioticsAndWomensHealth), a genome-scale metabolic model of Nocardia niigatensis NBRC 100131: 24 reactions and 34 genes.
The model file names no subsystems; reactions are grouped by the subsystem or pathway that their identifiers have in BiGG, VMH, KEGG or MetaCyc, so a group may be only a fragment of its pathway.
Identifiers like htq:FRZ44_35360 are KEGG genes, often of other species, which seem to stand in for this genome's matching genes.

reaction | equation | compartment | EC | gene rule | PMID
R09800 | Ectoine + H2O ⇌ (2S)-2-acetamido-4-aminobutanoate | cytosol | 3.5.4.44 | htq:FRZ44_35360 or msm:MSMEG_2494 or hvn:EI420_15845 | -
N2-acetyl-L-2,4-diaminobutanoate amidohydrolase | H2O + (2S)-2-acetamido-4-aminobutanoate ⇌ Acetate + L-2,4-Diaminobutyrate | cytosol | 3.5.1.-, 3.5.1.125 | daa:AKL17_0185 | -
L-2,4-diaminobutyrate:2-oxoglutarate 4-aminotransferase | L-Glutamate + L-Aspartate4-semialdehyde ⇌ L-2,4-Diaminobutyrate + 2-Oxoglutarate | cytosol | 2.6.1.-, 2.6.1.76 | nsr:NS506_06988 | -
3Php Transaminase | phosphoserine + 2-Oxoglutarate ⇌ 3-Phosphonooxypyruvate + L-Glutamate | cytosol | 2.6.1.52 | nsr:NS506_07773 | -
Phosphoglycerate Dehydrogenase | NAD + 3-Phosphoglycerate ⇌ NADH + H+ + 3-Phosphonooxypyruvate | cytosol | 1.1.1.95 | nsr:NS506_06566 | -
Aspartate Kinase | L-Aspartate + ATP ⇌ 4-Phospho-L-aspartate + ADP | cytosol | 2.7.2.4 | nsr:NS506_00960 | -
Aspartate-Semialdehyde Dehydrogenase | NADPH + H+ + 4-Phospho-L-aspartate ⇌ NADP + Phosphate + L-Aspartate4-semialdehyde | cytosol | 1.2.1.11 | kci:CKCE_0405 or nsr:NS506_00961 | -
Homoserine Dehydrogenase | L-Homoserine + NAD ⇌ L-Aspartate4-semialdehyde + NADH + H+ | cytosol | 1.1.1.3 | nsr:NS506_07214 | -
Homoserine Dehydrogenase | NADP + L-Homoserine ⇌ NADPH + H+ + L-Aspartate4-semialdehyde | cytosol | 1.1.1.3 | nsr:NS506_07214 | -
Betaine-Aldehyde Dehydrogenase | Betaine aldehyde + H2O + NAD ⇌ BET + NADH + 2 H+ | cytosol | 1.2.1.8 | hdi:HDIA_4710 or azc:AZC_1184 or aua:M673_09335 or star:G3545_24405 | -
P-Cumic Alcohol:Nadp+ Oxidoreductase | H2O + NADP + Betaine aldehyde ⇌ NADPH + 2 H+ + BET | cytosol | 1.2.1.8 | hdi:HDIA_4710 or azc:AZC_1184 or aua:M673_09335 or star:G3545_24405 | -
Creatine amidinohydrolase | Creatine + H2O → Urea + Sarcosine | cytosol | 3.5.3.3 | mamo:A6B35_32655 or oar:OA238_c34120 | -
SARCOX-RXN | H2O + O2 + Sarcosine → H2O2 + Glycine + Formaldehyde | cytosol | 1.5.3.1 | pst:PSPTO_0255 | -
5,10-Methylenetetrahydrofolate:glycine hydroxymethyltransferase | L-Serine + Tetrahydrofolate ⇌ Glycine + 5-10-Methylenetetrahydrofolate + H2O | cytosol | 2.1.2.1 | aji:C0Z10_10315 | -
Glycine-Cleavage Complex (Lipoylprotein), Mitochondrial | Glycine + H+ + Lipoylprotein ⇌ CO2 + S-Aminomethyldihydrolipoylprotein | cytosol | 1.4.4.2 | nsr:NS506_05348 | -
S-Aminomethyldihydrolipoylprotein:(6S)-Tetrahydrofolate Aminomethyltransferase (Ammonia-Forming) | S-Aminomethyldihydrolipoylprotein + Tetrahydrofolate ⇌ NH3 + 5-10-Methylenetetrahydrofolate + Dihydrolipolprotein | cytosol | 2.1.2.10 | age:AA314_08926 | -
dihydrolipoylprotein:NAD+ oxidoreductase | Dihydrolipolprotein + NAD ⇌ Lipoylprotein + NADH + H+ | cytosol | 1.8.1.4 | cthm:CFE_2278 or nsr:NS506_03143 or mtim:DIR46_25620 | -
ATP:L-homoserine O-phosphotransferase | ATP + L-Homoserine → O-Phospho-L-homoserine + ADP + H+ | cytosol | 2.7.1.39 | nsr:NS506_07212 | -
O-Phospho-L-homoserine phospho-lyase (adding water) | H2O + O-Phospho-L-homoserine → Phosphate + L-Threonine | cytosol | 4.2.3.1, 4.2.99.2 | nsr:NS506_07213 | -
L-serine dehydratase | L-Threonine → 2-Oxobutyrate + NH3 | cytosol | 4.3.1.19 | nsr:NS506_05731 or nsr:NS506_06956 or nsr:NS506_03429 or nsr:NS506_05838 | -
L-O-Phosphoserine phosphohydrolase | H2O + phosphoserine → Phosphate + L-Serine | cytosol | 3.1.3.3 | nsr:NS506_06688 | -
Tryptophan Synthase | L-Serine + Indoleglycerol phosphate ⇌ H2O + L-Tryptophan + Glyceraldehyde3-phosphate | cytosol | 4.2.1.20 | nsr:NS506_03515 or nsr:NS506_03514 | -
L-Serine Ammonia-Lyase | L-Serine → NH3 + Pyruvate | cytosol | 4.2.1.13, 4.3.1.17, 4.3.1.19 | nsr:NS506_05731 or nsr:NS506_06956 or nsr:NS506_03429 or nsr:NS506_05838 | -
D-Serine Ammonia-Lyase | D-Serine → NH3 + Pyruvate | cytosol | 4.3.1.18 | cmb:CSW64_13590 | -

Subsystem: Glycine, serine and threonine metabolism